One subsystem of HepG2model (SysBioChalmers/EnzymeConstrained_humanModels), a genome-scale metabolic model of Homo sapiens: 61 reactions and 5 genes.

1. HMR_0154, EC 3.1.2.2
   H2O + propanoyl-CoA → CoA + propanoate  (cytosol)
   Genes: ACOT7 or ACOT2 or ACOT9 or ACOT1

2. HMR_0189, EC 3.1.2.2
   H2O + lauroyl-CoA → CoA + lauric acid  (cytosol)
   Genes: ACOT7 or ACOT2 or ACOT1

3. Palmitoyl Coenzyme A Hydrolase, EC 3.1.2.2
   H2O + tridecanoyl-CoA → CoA + tridecylic acid  (cytosol)
   Genes: ACOT7 or ACOT2 or ACOT1

4. HMR_0197, EC 3.1.2.2
   H2O + myristoyl-CoA → CoA + myristic acid  (cytosol)
   Genes: ACOT7 or ACOT2 or ACOT1

5. Palmitoyl Coenzyme A Hydrolase, EC 3.1.2.2
   (9E)-tetradecenoyl-CoA + H2O → (9E)-tetradecenoic acid + CoA  (cytosol)
   Genes: ACOT7 or ACOT2 or ACOT1

6. Palmitoyl Coenzyme A Hydrolase, EC 3.1.2.2
   (7Z)-tetradecenoyl-CoA + H2O → (7Z)-tetradecenoic acid + CoA  (cytosol)
   Genes: ACOT7 or ACOT2 or ACOT1

7. Palmitoyl Coenzyme A Hydrolase, EC 3.1.2.2
   5-tetradecenoyl-CoA + H2O → CoA + physeteric acid  (cytosol)
   Genes: ACOT7 or ACOT2 or ACOT1

8. Palmitoyl Coenzyme A Hydrolase, EC 3.1.2.2
   H2O + pentadecanoyl-CoA → CoA + pentadecylic acid  (cytosol)
   Genes: ACOT7 or ACOT2 or ACOT1

9. HMR_0223, EC 3.1.2.2
   H2O + palmitoyl-CoA → CoA + palmitate  (cytosol)
   Genes: ACOT7 or ACOT2 or ACOT1

10. HMR_0230, EC 3.1.2.2
   H2O + palmitoleoyl-CoA → CoA + palmitolate  (cytosol)
   Genes: ACOT7 or ACOT2 or ACOT1

11. Palmitoyl Coenzyme A Hydrolase, EC 3.1.2.2
   7-hexadecenoyl-CoA + H2O → 7-palmitoleic acid + CoA  (cytosol)
   Genes: ACOT7 or ACOT2 or ACOT1

12. Palmitoyl Coenzyme A Hydrolase, EC 3.1.2.2
   H2O + heptadecanoyl-CoA → CoA + margaric acid  (cytosol)
   Genes: ACOT7 or ACOT2 or ACOT1

13. Palmitoyl Coenzyme A Hydrolase, EC 3.1.2.2
   (10Z)-heptadecenoyl-CoA + H2O → (10Z)-heptadecenoic acid + CoA  (cytosol)
   Genes: ACOT7 or ACOT2 or ACOT1

14. Palmitoyl Coenzyme A Hydrolase, EC 3.1.2.2
   9-heptadecenoyl-CoA + H2O → 9-heptadecylenic acid + CoA  (cytosol)
   Genes: ACOT7 or ACOT2 or ACOT1

15. HMR_0250, EC 3.1.2.2
   H2O + stearoyl-CoA → CoA + stearate  (cytosol)
   Genes: ACOT7 or ACOT2 or ACOT1

16. Palmitoyl Coenzyme A Hydrolase, EC 3.1.2.2
   (13Z)-octadecenoyl-CoA + H2O → (13Z)-octadecenoic acid + CoA  (cytosol)
   Genes: ACOT7 or ACOT2 or ACOT1

17. Palmitoyl Coenzyme A Hydrolase, EC 3.1.2.2
   cis-vaccenoyl-CoA + H2O → cis-vaccenic acid + CoA  (cytosol)
   Genes: ACOT7 or ACOT2 or ACOT1

18. HMR_0264, EC 3.1.2.2
   H2O + oleoyl-CoA → CoA + oleate  (cytosol)
   Genes: ACOT7 or ACOT2 or ACOT1

19. Palmitoyl Coenzyme A Hydrolase, EC 3.1.2.2
   (9E)-octadecenoyl-CoA + H2O → CoA + elaidate  (cytosol)
   Genes: ACOT7 or ACOT2 or ACOT1

20. Palmitoyl Coenzyme A Hydrolase, EC 3.1.2.2
   (7Z)-octadecenoyl-CoA + H2O → (7Z)-octadecenoic acid + CoA  (cytosol)
   Genes: ACOT7 or ACOT2 or ACOT1

21. Palmitoyl Coenzyme A Hydrolase, EC 3.1.2.2
   (6Z,9Z)-octadecadienoyl-CoA + H2O → (6Z,9Z)-octadecadienoic acid + CoA  (cytosol)
   Genes: ACOT7 or ACOT2 or ACOT1

22. Palmitoyl Coenzyme A Hydrolase, EC 3.1.2.2
   H2O + nonadecanoyl-CoA → CoA + nonadecylic acid  (cytosol)
   Genes: ACOT7 or ACOT2 or ACOT1

23. HMR_0284, EC 3.1.2.2
   eicosanoyl-CoA + H2O → CoA + eicosanoate  (cytosol)
   Genes: ACOT7 or ACOT2 or ACOT1

24. Palmitoyl Coenzyme A Hydrolase, EC 3.1.2.2
   (13Z)-eicosenoyl-CoA + H2O → (13Z)-eicosenoic acid + CoA  (cytosol)
   Genes: ACOT7 or ACOT2 or ACOT1

25. HMR_0294, EC 3.1.2.2
   (11Z)-eicosenoyl-CoA + H2O → cis-gondoic acid + CoA  (cytosol)
   Genes: ACOT7 or ACOT2 or ACOT1

26. Palmitoyl Coenzyme A Hydrolase, EC 3.1.2.2
   9-eicosenoyl-CoA + H2O → 9-eicosenoic acid + CoA  (cytosol)
   Genes: ACOT7 or ACOT2 or ACOT1

27. Palmitoyl Coenzyme A Hydrolase, EC 3.1.2.2
   (8Z,11Z)-eicosadienoyl-CoA + H2O → 8,11-eicosadienoic acid + CoA  (cytosol)
   Genes: ACOT7 or ACOT2 or ACOT1

28. Palmitoyl Coenzyme A Hydrolase, EC 3.1.2.2
   (5Z,8Z,11Z)-eicosatrienoyl-CoA + H2O → CoA + mead acid  (cytosol)
   Genes: ACOT7 or ACOT2 or ACOT1

29. Palmitoyl Coenzyme A Hydrolase, EC 3.1.2.2
   H2O + heneicosanoyl-CoA → CoA + henicosanoic acid  (cytosol)
   Genes: ACOT7 or ACOT2 or ACOT1

30. HMR_0314, EC 3.1.2.2
   docosanoyl-CoA + H2O → behenic acid + CoA  (cytosol)
   Genes: ACOT7 or ACOT2 or ACOT1

31. HMR_0320, EC 3.1.2.2
   (13Z)-docosenoyl-CoA + H2O → cis-erucic acid + CoA  (cytosol)
   Genes: ACOT7 or ACOT2 or ACOT1

32. Palmitoyl Coenzyme A Hydrolase, EC 3.1.2.2
   (11Z)-docosenoyl-CoA + H2O → cis-cetoleic acid + CoA  (cytosol)
   Genes: ACOT7 or ACOT2 or ACOT1

33. Palmitoyl Coenzyme A Hydrolase, EC 3.1.2.2
   H2O + tricosanoyl-CoA → CoA + tricosanoic acid  (cytosol)
   Genes: ACOT7 or ACOT2 or ACOT1

34. HMR_0332, EC 3.1.2.2
   H2O + tetracosanoyl-CoA → CoA + lignocerate  (cytosol)
   Genes: ACOT7 or ACOT2 or ACOT1

35. HMR_0338, EC 3.1.2.2
   (15Z)-tetracosenoyl-CoA + H2O → CoA + nervonic acid  (cytosol)
   Genes: ACOT7 or ACOT2 or ACOT1

36. HMR_0342, EC 3.1.2.2
   H2O + hexacosanoyl-CoA → cerotic acid + CoA  (cytosol)
   Genes: ACOT7 or ACOT2 or ACOT1

37. Palmitoyl Coenzyme A Hydrolase, EC 3.1.2.2
   H2O + hexacosenoyl-CoA → CoA + ximenic acid  (cytosol)
   Genes: ACOT7 or ACOT2 or ACOT1

38. HMR_0350, EC 3.1.2.2
   H2O + linolenoyl-CoA → CoA + linolenate  (cytosol)
   Genes: ACOT7 or ACOT2 or ACOT1

39. Palmitoyl Coenzyme A Hydrolase, EC 3.1.2.2
   (6Z,9Z,12Z,15Z)-octadecatetraenoyl-CoA + H2O → CoA + stearidonic acid  (cytosol)
   Genes: ACOT7 or ACOT2 or ACOT1

40. Palmitoyl Coenzyme A Hydrolase, EC 3.1.2.2
   (8Z,11Z,14Z,17Z)-eicosatetraenoyl-CoA + H2O → CoA + omega-3-arachidonic acid  (cytosol)
   Genes: ACOT7 or ACOT2 or ACOT1

41. Palmitoyl Coenzyme A Hydrolase, EC 3.1.2.2
   (5Z,8Z,11Z,14Z,17Z)-eicosapentaenoyl-CoA + H2O → CoA + EPA  (cytosol)
   Genes: ACOT7 or ACOT2 or ACOT1

42. Palmitoyl Coenzyme A Hydrolase, EC 3.1.2.2
   (7Z,10Z,13Z,16Z,19Z)-docosapentaenoyl-CoA + H2O → CoA + DPA  (cytosol)
   Genes: ACOT7 or ACOT2 or ACOT1

43. Palmitoyl Coenzyme A Hydrolase, EC 3.1.2.2
   (9Z,12Z,15Z,18Z,21Z)-tetracosapentaenoyl-CoA + H2O → (9Z,12Z,15Z,18Z,21Z)-TPA + CoA  (cytosol)
   Genes: ACOT7 or ACOT2 or ACOT1

44. Palmitoyl Coenzyme A Hydrolase, EC 3.1.2.2
   (6Z,9Z,12Z,15Z,18Z,21Z)-tetracosahexaenoyl-CoA + H2O → (6Z,9Z,12Z,15Z,18Z,21Z)-THA + CoA  (cytosol)
   Genes: ACOT7 or ACOT2 or ACOT1

45. Palmitoyl Coenzyme A Hydrolase, EC 3.1.2.2
   (4Z,7Z,10Z,13Z,16Z,19Z)-docosahexaenoyl-CoA + H2O → CoA + DHA  (cytosol)
   Genes: ACOT7 or ACOT2 or ACOT1

46. Palmitoyl Coenzyme A Hydrolase, EC 3.1.2.2
   (11Z,14Z,17Z)-eicosatrienoyl-CoA + H2O → (11Z,14Z,17Z)-eicosatrienoic acid + CoA  (cytosol)
   Genes: ACOT7 or ACOT2 or ACOT1

47. Palmitoyl Coenzyme A Hydrolase, EC 3.1.2.2
   13,16,19-docosatrienoyl-CoA + H2O → 13,16,19-docosatrienoic acid + CoA  (cytosol)
   Genes: ACOT7 or ACOT2 or ACOT1

48. Palmitoyl Coenzyme A Hydrolase, EC 3.1.2.2
   10,13,16,19-docosatetraenoyl-CoA + H2O → 10,13,16,19-docosatetraenoic acid + CoA  (cytosol)
   Genes: ACOT7 or ACOT2 or ACOT1

49. Palmitoyl Coenzyme A Hydrolase, EC 3.1.2.2
   12,15,18,21-tetracosatetraenoyl-CoA + H2O → 12,15,18,21-tetracosatetraenoic acid + CoA  (cytosol)
   Genes: ACOT7 or ACOT2 or ACOT1

50. HMR_0398, EC 3.1.2.2
   H2O + linoleoyl-CoA → CoA + linoleate  (cytosol)
   Genes: ACOT7 or ACOT2 or ACOT1

51. HMR_0402, EC 3.1.2.2
   gamma-linolenoyl-CoA + H2O → CoA + gamma-linolenate  (cytosol)
   Genes: ACOT7 or ACOT2 or ACOT1

52. Palmitoyl Coenzyme A Hydrolase, EC 3.1.2.2
   dihomo-gamma-linolenoyl-CoA + H2O → CoA + dihomo-gamma-linolenate  (cytosol)
   Genes: ACOT7 or ACOT2 or ACOT1

53. Palmitoyl Coenzyme A Hydrolase, EC 3.1.2.2
   arachidonyl-CoA + H2O → arachidonate + CoA  (cytosol)
   Genes: ACOT7 or ACOT2 or ACOT1

54. Palmitoyl Coenzyme A Hydrolase, EC 3.1.2.2
   (7Z,10Z,13Z,16Z)-docosatetraenoyl-CoA + H2O → adrenic acid + CoA  (cytosol)
   Genes: ACOT7 or ACOT2 or ACOT1

55. Palmitoyl Coenzyme A Hydrolase, EC 3.1.2.2
   (9Z,12Z,15Z,18Z)-tetracosatetraenoyl-CoA + H2O → (9Z,12Z,15Z,18Z)-TTA + CoA  (cytosol)
   Genes: ACOT7 or ACOT2 or ACOT1

56. Palmitoyl Coenzyme A Hydrolase, EC 3.1.2.2
   (6Z,9Z,12Z,15Z,18Z)-tetracosapentaenoyl-CoA + H2O → (6Z,9Z,12Z,15Z,18Z)-TPA + CoA  (cytosol)
   Genes: ACOT7 or ACOT2 or ACOT1

57. Palmitoyl Coenzyme A Hydrolase, EC 3.1.2.2
   (4Z,7Z,10Z,13Z,16Z)-docosapentaenoyl-CoA + H2O → (4Z,7Z,10Z,13Z,16Z)-DPA + CoA  (cytosol)
   Genes: ACOT7 or ACOT2 or ACOT1

58. Palmitoyl Coenzyme A Hydrolase, EC 3.1.2.2
   (11Z,14Z)-eicosadienoyl-CoA + H2O → (11Z,14Z)-eicosadienoic acid + CoA  (cytosol)
   Genes: ACOT7 or ACOT2 or ACOT1

59. Palmitoyl Coenzyme A Hydrolase, EC 3.1.2.2
   (13Z,16Z)-docosadienoyl-CoA + H2O → (13Z,16Z)-docosadienoic acid + CoA  (cytosol)
   Genes: ACOT7 or ACOT2 or ACOT1

60. Palmitoyl Coenzyme A Hydrolase, EC 3.1.2.2
   10,13,16-docosatrienoyl-CoA + H2O → 10,13,16-docosatriynoic acid + CoA  (cytosol)
   Genes: ACOT7 or ACOT2 or ACOT1

61. Choloyl Coenzyme A Hydrolase, EC 3.1.2.27
   acetyl-CoA + H2O → acetate + CoA  (peroxisome)
   Genes: ACOT8

Genes: ACOT7, ACOT2, ACOT9, ACOT1, ACOT8

Subsystem: Acyl-CoA hydrolysis